One subsystem of AGORA2 Bacillus cereus SJ1, a genome-scale metabolic model of Bacillus cereus SJ1, version 2.01: 4 reactions and 3 genes.

1. Aminobutyraldehyde Dehydrogenase, EC 1.2.1.-, 1.2.1.19, 1.2.1.3
   4-Aminobutanal + H2O + NAD+ → 4-Aminobutanoate + 2 H+ + NADH  (cytosol)
   Genes: BCSJ1_RS11040 or BCSJ1_RS13140

2. 4-Aminobutyraldehyde:nad[c]+ oxidoreductase, EC 1.2.1.3
   4-Aminobutanal + H2O + NADP+ ⇌ 4-Aminobutanoate + 2 H+ + NADPH  (cytosol)
   Genes: BCSJ1_RS11040 or BCSJ1_RS13140

3. Aspartate 1-Decarboxylase, EC 4.1.1.11, 4.1.1.15
   L-aspartate + H+ → beta-alanine + CO2  (cytosol)
   Genes: 699184.4.176.peg

4. Beta-Aminopropion Aldehyde:NAD+ Oxidoreductase
   beta-Aminopropion aldehyde + H2O + NAD+ → beta-alanine + 2 H+ + NADH  (cytosol)
   Genes: BCSJ1_RS11040 or BCSJ1_RS13140

Genes: BCSJ1_RS11040, BCSJ1_RS13140, 699184.4.176.peg

Subsystem: Beta-alanine metabolism